Polyketide sugar unit biosynthesis in Pseudomonas putida (strain DOT-T1E)
Subsystem of Path2Models BMID000000142570, a genome-scale metabolic model of Pseudomonas putida (strain DOT-T1E). It holds 4 reactions and 6 genes.
The model assigns no subsystems; reactions are grouped by the KEGG pathway of their KEGG reaction, so a group may be only a fragment of its pathway. Arrows are two-way because the pipeline did not curate directions.

- H(+) + dTDP-4-dehydro-6-deoxy-L-mannose(2-) + NADPH ⇌ NADP(+) + dTDP-6-deoxy-beta-L-mannose in the intracellular. dTDP-6-deoxy-L-talose:NADP+ 4-oxidoreductase (EC 1.1.1.133, 1.1.1.134), encoded by T1E_3037 or T1E_3502.
- dTDP-4-dehydro-6-deoxy-L-mannose(2-) ⇌ dTDP-4-dehydro-6-deoxy-alpha-D-glucose in the intracellular. dTDP-4-dehydro-6-deoxy-D-glucose 3,5-epimerase (EC 5.1.3.13), encoded by T1E_2502 or T1E_3035.
- H2O + dTDP-4-dehydro-6-deoxy-alpha-D-glucose ⇌ dTDP-alpha-D-glucose in the intracellular. dTDPglucose 4,6-hydro-lyase (EC 4.2.1.46), encoded by T1E_3038.
- H(+) + diphosphate(3-) + dTDP-alpha-D-glucose ⇌ H(+) + dTTP(3-) + alpha-D-glucose 1-phosphate(2-) in the intracellular. dTTP:alpha-D-glucose-1-phosphate thymidylyltransferase (EC 2.7.7.24, 2.7.7.33), encoded by T1E_3036.